One subsystem of Diaphorobacter-nitroreducens (paromita98/RECONSTRUCTION-OF-GENOME-SCALE-METABOLIC-MODEL), a genome-scale metabolic model of Diaphorobacter nitroreducens: 7 reactions and 10 genes.

1. Butyryl-CoA dehydrogenase (Etf complex), EC 1.3.1.109
   2 NADH + Crotonyl-CoA + 2 Oxidizedferredoxin -> 2 NAD + Butyryl-CoA + 2 Reducedferredoxin  (cytosol)
   Genes: NZ_CP016278_1_1114588_1115733 or NZ_CP016278_1_3084849_3083740 or NZ_CP016278_1_3114427_3115554 or NZ_CP016278_1_3726821_3728005 or NZ_CP016278_1_3732605_3733732 or NZ_CP016278_1_375256_374084

2. Butanoyl-CoA:acetate CoA-transferase, EC 2.8.3.1, 2.8.3.8
   Acetate + Butyryl-CoA <-> Acetyl-CoA + Butyrate  (cytosol)
   Genes: (NZ_CP016278_1_1166246_1165617 or NZ_CP016278_1_3933684_3934307) and NZ_CP016278_1_1166960_1165629
   KEGG R01179; MetaNetX MNXR106854

3. Acetoacetyl-CoA:acetate CoA-transferase, EC 2.8.3.1, 2.8.3.8
   Acetate + Acetoacetyl-CoA <-> Acetyl-CoA + Acetoacetate  (cytosol)
   Genes: (NZ_CP016278_1_1166246_1165617 or NZ_CP016278_1_3933684_3934307) and NZ_CP016278_1_1166960_1165629
   KEGG R01359; MetaNetX MNXR95193

4. 3-hydroxy-5-oxohexanoyl-CoA:acetate CoA-transferase, EC 2.8.3.1, 2.8.3.8
   H+ + Acetyl-CoA + 3-Hydroxy-5-oxohexanoate <-> Acetate + 3-Hydroxy-5-oxohexanoyl-CoA  (cytosol)
   Genes: (NZ_CP016278_1_1166246_1165617 or NZ_CP016278_1_3933684_3934307) and NZ_CP016278_1_1166960_1165629
   KEGG R07832; MetaNetX MNXR111417

5. Acyl-CoA:acetate CoA-transferase, EC 2.8.3.1, 2.8.3.8
   Acetate + Acyl-CoA -> H+ + Acetyl-CoA + Alkanate  (cytosol)
   Genes: (NZ_CP016278_1_1166246_1165617 or NZ_CP016278_1_3933684_3934307) and NZ_CP016278_1_1166960_1165629
   KEGG R00393; MetaNetX MNXR106511

6. Acetyl-CoA:hexanoate-CoA transferase, EC 2.8.3.1, 2.8.3.8
   Acetyl-CoA + Hexanoate <-> Acetate + Hexanoyl-CoA  (cytosol)
   Genes: (NZ_CP016278_1_1166246_1165617 or NZ_CP016278_1_3933684_3934307) and NZ_CP016278_1_1166960_1165629

7. RXN-8807, EC 2.8.3.18
   Acetyl-CoA + Succinate <-> Acetate + Succinyl-CoA  (cytosol)
   Genes: NZ_CP016278_1_3176326_3177822

Subsystem: succinate fermentation to butanoate